Pathway: Xylene degradation - Rhodococcus sp. NyZ502
KEGG pathway rhny00622
Organism: Rhodococcus sp. NyZ502 (Prokaryotes > Bacteria > Actinomycetota > Rhodococcus)
Derived from the reference map by orthology, which does not show that the pathway is active here.
Only part of this genome's gene assignments is listed here.
Class: Metabolism > Xenobiotics biodegradation and metabolism

[Reactions]
* 4-Hydroxy-2-oxopentanoate => Pyruvate + Acetaldehyde. Acetaldehyde + Pyruvate <=> 4-Hydroxy-2-oxopentanoate (R00750, EC 4.1.3.39). Catalysed by 4-hydroxy 2-oxovalerate aldolase: dmpG (ACBG85_04080), dmpG (ACBG85_27640).
* Toluate => cis-1,2-Dihydroxy-4-methylcyclohexa-3,5-diene-1-carboxylate. Toluate + Oxygen + NADH + H+ <=> cis-1,2-Dihydroxy-4-methylcyclohexa-3,5-diene-1-carboxylate + NAD+ (R05290, EC 1.14.12.-). Catalysed by benzoate/toluate 1,2-dioxygenase subunit alpha: benA (ACBG85_25905); benzoate/toluate 1,2-dioxygenase subunit beta: benB (ACBG85_25910); benzoate/toluate 1,2-dioxygenase reductase component: benC (ACBG85_25915).
* o-Toluate => 1,2-Dihydroxy-6-methylcyclohexa-3,5-dienecarboxylate. o-Toluate + Oxygen + NADH + H+ <=> 1,2-Dihydroxy-6-methylcyclohexa-3,5-dienecarboxylate + NAD+ (R05428, EC 1.14.12.-). Catalysed by benzoate/toluate 1,2-dioxygenase subunit alpha: benA; benzoate/toluate 1,2-dioxygenase subunit beta: benB; benzoate/toluate 1,2-dioxygenase reductase component: benC.
* m-Methylbenzoate => 1,6-Dihydroxy-5-methylcyclohexa-2,4-dienecarboxylate. m-Methylbenzoate + NADH + Oxygen + H+ <=> 1,6-Dihydroxy-5-methylcyclohexa-2,4-dienecarboxylate + NAD+ (R05665, EC 1.14.12.-). Catalysed by benzoate/toluate 1,2-dioxygenase subunit alpha: benA; benzoate/toluate 1,2-dioxygenase subunit beta: benB; benzoate/toluate 1,2-dioxygenase reductase component: benC.
* Toluate => cis-1,2-Dihydroxy-4-methylcyclohexa-3,5-diene-1-carboxylate. Toluate + Oxygen + NADPH + H+ <=> cis-1,2-Dihydroxy-4-methylcyclohexa-3,5-diene-1-carboxylate + NADP+ (R05291, EC 1.14.12.-). Catalysed by benzoate/toluate 1,2-dioxygenase subunit alpha: benA; benzoate/toluate 1,2-dioxygenase subunit beta: benB; benzoate/toluate 1,2-dioxygenase reductase component: benC.

[Modules complete in this genome]
* Benzoate degradation, benzoate => catechol / methylbenzoate => methylcatechol (M00551)
